Alcanivorax-pacificus (paromita98/RECONSTRUCTION-OF-GENOME-SCALE-METABOLIC-MODEL): phosphatidylcholine biosynthesis II
Organism: Isoalcanivorax pacificus
4 reactions.

reaction | equation | compartment | EC | gene rule | PMID
rxn05971_c0: CDP-choline:1,2-diacyl-sn-glycerol cholinephosphotransferase | 1,2-Diacyl-sn-glycerol + CDPcholine → H+ + CMP + Lecithin | cytosol | 2.7.8.2, 2.7.8.16 | - | -
rxn06652_c0: CDP-choline:1-alkyl-2-acetylglycerol cholinephosphotransferase | CDPcholine + 1-Alkyl-2-acetyl-sn-glycerol ⇌ H+ + CMP + 2-Acetyl-1-alkyl-sn-glycero-3-phosphocholine | cytosol | 2.7.8.2, 2.7.8.16 | - | -
rxn06812_c0: CMP-N-trimethyl-2-aminoethylphosphonate:1,2-diacylglycerol cholinephosphotransferase | 1,2-Diacyl-sn-glycerol + CMP-2-trimethylaminoethylphosphonate ⇌ H+ + CMP + Diacylglyceryl-2-trimethylaminoethylphosphonate | cytosol | 2.7.8.2, 2.7.8.16 | - | -
rxn07266_c0: rxn07266 | CDPcholine + 1-Alkyl-2-acylglycerol ⇌ H+ + CMP + 1-Radyl-2-acyl-sn-glycero-3-phosphocholine | cytosol | 2.7.8.2, 2.7.8.16 | - | -